One subsystem of AGORA2 Escherichia coli KTE205, a genome-scale metabolic model of Escherichia coli KTE205, version 2.01: 4 reactions and 6 genes.

- Adenine + 5-Phospho-alpha-D-ribose 1-diphosphate -> AMP + Diphosphate in the cytosol. Adenine Phosphoribosyltransferase (EC 2.4.2.7, 2.4.2.8), encoded by A15K_RS22720 or WP_000127356.1. Rhea 16612; KEGG R00190; MetaNetX MNXR95482.
- Guanine + 5-Phospho-alpha-D-ribose 1-diphosphate -> GMP + Diphosphate in the cytosol. Guanine Phosphoribosyltransferase (EC 2.4.2.22, 2.4.2.7, 2.4.2.8), encoded by A15K_RS00420 or A15K_RS23590. Rhea 25427; KEGG R01229; MetaNetX MNXR100409.
- Hypoxanthine + 5-Phospho-alpha-D-ribose 1-diphosphate -> IMP + Diphosphate in the cytosol. Hypoxanthine Phosphoribosyltransferase (Hypoxanthine) (EC 2.4.2.8), encoded by A15K_RS00420. Rhea 17976; KEGG R01132; MetaNetX MNXR100752.
- 5-Phospho-alpha-D-ribose 1-diphosphate + uracil -> Diphosphate + UMP in the cytosol. uracil phosphoribosyltransferase (EC 2.4.2.9), encoded by (WP_001295473.1 or A15K_RS12135) and unknown gene. KEGG R00966; MetaNetX MNXR105142.

Subsystem: Nucleotide salvage pathway